Taurine and hypotaurine metabolism in Fusobacterium vincentii ChDC F8
Subsystem of 1307427.5 (emmamglass/Bacterial_Pathogens_GENRE_Database), a genome-scale metabolic model of Fusobacterium vincentii ChDC F8. It holds 3 reactions and 4 genes.
The model file names no subsystems; reactions are grouped by the subsystem or pathway that their identifiers have in BiGG, VMH, KEGG or MetaCyc, so a group may be only a fragment of its pathway.
Identifiers like fnc:HMPREF0946_00541 are KEGG genes, often of other species, which seem to stand in for this genome's matching genes.

- Taurine + (5-L-Glutamyl)-peptide <=> 5-Glutamyl-taurine + Peptide in the cytosol. (5-L-Glutamyl)-Peptide:Taurine 5-Glutamyltransferase (EC 2.3.2.2), encoded by fnc:HMPREF0946_00541.
- Phosphate + Acetyl-CoA <=> Acetylphosphate + CoA in the cytosol. Acetyl-Coa:Phosphate Acetyltransferase (EC 2.3.1.8), encoded by fnc:HMPREF0946_00618 or rtg:NCTC13098_06494.
- ATP + Acetate <=> ADP + Acetylphosphate in the cytosol. Acetate Kinase (Ec:2.7.2.1) (EC 2.7.2.15), encoded by fnc:HMPREF0946_00617.